90245.4 (emmamglass/Bacterial_Pathogens_GENRE_Database): Tryptophan metabolism
Organism: Oligella urethralis
6 reactions and 10 genes.
The model file names no subsystems; reactions are grouped by the subsystem or pathway that their identifiers have in BiGG, VMH, KEGG or MetaCyc, so a group may be only a fragment of its pathway.
Identifiers like sufl:FIL70_14010 are KEGG genes, often of other species, which seem to stand in for this genome's matching genes.

1. 2-Aminomuconate Aminohydrolase, EC 3.5.99.5
   o-Aminomuconate + H2O => 4-Oxalocrotonate + NH3  (cytosol)
   Genes: sufl:FIL70_14010 or pig:EGT29_23055 or dko:I596_660

2. Acetyl-CoA:aralkylamine N-acetyltransferase, EC 2.3.1.87
   Serotonin + Acetyl-CoA => N-Acetylserotonin + CoA + H+  (cytosol)
   Genes: ssur:ATE40_014685

3. 2-Oxoadipate Dehydrogenase Complex, EC 1.2.4.2, 1.8.1.4, 2.3.1.61
   NAD + CoA + 2-Oxoadipate <=> NADH + CO2 + Glutaryl-CoA  (cytosol)
   Genes: our:CEQ07_02755

4. Hydorogen-peroxide:hydrogen-peroxide oxidoreductase, EC 1.11.1.21, 1.11.1.6
   2 3-Hydroxyanthranilate + 4 O2 => 2 O2- + Cinnavalininate + 2 H2O2 + 2 H+  (cytosol)
   Genes: our:CEQ07_10905

5. Indole Acetamide Hydrolase, EC 3.5.1.4
   Indole-3-acetamide + H2O => Indoleacetate + NH3  (cytosol)
   Genes: lagg:B0E33_10030 or cad:Curi_c17470 or vei:Veis_0353

6. 3-Indoleacetonitrile aminohydrolase, EC 3.5.5.1
   3-Indoleacetonitrile + 2 H2O <=> NH3 + Indoleacetate  (cytosol)
   Genes: ais:BUW96_04600